ROS detoxification in Enterococcus faecalis TX0102
Subsystem of AGORA2 Enterococcus faecalis TX0102, a genome-scale metabolic model of Enterococcus faecalis TX0102, version 2.01. It holds 3 reactions and 7 genes.

reaction | equation | compartment | EC | gene rule | PMID
Superoxide Dismutase | 2 H+ + 2 superoxide => Hydrogen peroxide + O2 | cytosol | 1.15.1.1 | HMPREF9504_RS09115 or WP_002361201.1 | -
hydrogen peroxide reductase (thioredoxin) | Hydrogen peroxide + Reduced thioredoxin => 2 H2O + Oxidized thioredoxin | cytosol | 1.11.1.7 | WP_002361283.1 or HMPREF9504_RS10675 or WP_002358132.1 | -
Hydrogen-Peroxide:Hydrogen-Peroxide Oxidoreductase Ec:1.11.1.6 | 2 Hydrogen peroxide => 2 H2O + O2 | cytosol | 1.11.1.6 | (WP_002357549.1 or HMPREF9504_RS06320) or (HMPREF9504_RS06320 or WP_002357549.1) | -